One subsystem of Path2Models BMID000000140553, a genome-scale metabolic model of Bacillus megaterium (strain ATCC 12872 / QMB1551): 1 reaction and 1 gene.
The model assigns no subsystems; reactions are grouped by the KEGG pathway of their KEGG reaction, so a group may be only a fragment of its pathway. Arrows are two-way because the pipeline did not curate directions.

1. GDPmannose:dolichyl-phosphate O-beta-D-mannosyltransferase, EC 2.4.1.83
   H(+) + GDP-alpha-D-mannose + Dolichyl phosphate <=> Dolichyl phosphate D-mannose + GDP(2-)  (intracellular)
   Genes: BMQ_2115

Subsystem: N-Glycan biosynthesis